Glyoxylate and dicarboxylate metabolism in Enterococcus durans
Subsystem of 53345.74 (emmamglass/PATHGENN), a genome-scale metabolic model of Enterococcus durans. It holds 6 reactions and 10 genes.
The model file names no subsystems; reactions are grouped by the subsystem or pathway that their identifiers have in BiGG, VMH, KEGG or MetaCyc, so a group may be only a fragment of its pathway.
The model names genes by KEGG entries, such as ehr:EHR_01900. These are probably homologs, not this organism's own genes.

reaction | equation | compartment | EC | gene rule | PMID
rxn19763_c: Aminomethyltransferase | NAD + Glycine + Tetrahydrofolate ⇌ NADH + CO2 + NH3 + 5-10-Methylenetetrahydrofolate | cytosol | 1.4.4.2, 1.8.1.4, 2.1.2.10 | ehr:EHR_01900 or tsn:W908_07500 or edu:LIU_07070 | -
rxn31381_c: CAT | 2 H2O2 → 2 H2O + O2 | cytosol | 1.11.1.21, 1.11.1.6 | rsa:RSal33209_0845 | -
rxn35247_c: Phosphoglycolate Phosphatase, Glyoxysomal | 2-Phosphoglycolate + H2O → Phosphate + Glycolate | cytosol | 3.1.3.18 | lsj:LSJ_1548c or ruk:A4V00_10210 | -
rxn34300_c: Glycolate dehydrogenase (NAD) | NAD + Glycolate ⇌ Glyoxalate + NADH + H+ | cytosol | 1.1.1.26, 1.1.1.29, 1.1.99.14 | hpel:HZS54_15730 | -
rxn18964_c: 2-Keto-4-Hydroxyglutaric Aldolase | 4-Hydroxy-2-oxoglutarate ⇌ Pyruvate + Glyoxalate | cytosol | 4.1.3.16, 4.1.3.42 | edu:LIU_02705 or edu:LIU_00215 | -
rxn30763_c: (3R)-3-Hydroxybutanoyl-CoA hydro-lyase | (R)-3-Hydroxybutanoyl-CoA ⇌ H2O + Crotonyl-CoA | cytosol | 4.2.1.55 | edu:LIU_09085 | -